Staphylococcus_aureus_subsp._aureus_N315_GCF_000009645.1 (wupeng1998/PEAR): Carbohydrate Metabolism
Organism: Staphylococcus aureus subsp. aureus N315
21 reactions and 16 genes.
The model file names no subsystems; reactions are grouped by the subsystem or pathway that their identifiers have in BiGG, VMH, KEGG or MetaCyc, so a group may be only a fragment of its pathway.

1. Acetolactate decarboxylase (ACLDC), EC 4.1.1.5
   (S)-2-Acetolactate + H+ -> R Acetoin + CO2  (cytosol)
   Genes: WP_000186134.1 or WP_000186117.1

2. D-octopine dehydrogenase (OCTD)
   H2O + NADP+ + Octopine -> L-Arginine + H+ + NADPH + Pyruvate  (cytosol)
   Genes: WP_000684567.1

3. 6-phospho-beta-galactosidase (6PGALSZ_1)
   H2O + Lactose-6-phosphate <-> D-Galactose 6-phosphate + Beta-D-Glucose  (cytosol)
   Genes: WP_000169224.1

4. ATP D-glucose 6-phosphotransferase (GLCBPP)
   ATP + Beta-D-Glucose -> ADP + Beta D glucose 6 phosphate  (cytosol)
   Genes: WP_000161311.1

5. Alpha-D-Glucose 1-epimerase (GLCE)
   D-Glucose <-> Beta-D-Glucose  (cytosol)
   Genes: WP_000634677.1

6. Arbutin 6-phosphate glucohydrolase (AB6PGH_1)
   Arbutin 6-phosphate + H2O -> Beta D glucose 6 phosphate + Hydroquinone  (cytosol)
   Genes: WP_000164003.1

7. Acetate CoA ligase AMP-forming (ACOAM)
   Acetate + ATP + H+ -> Acetyl adenylate + Diphosphate  (cytosol)
   Genes: WP_001172341.1

8. Acetyl adenylate CoA ligase AMP-forming (AACLAM)
   Acetyl adenylate + CoA <-> Acetyl-CoA + AMP  (cytosol)
   Genes: WP_001172341.1

9. Protein-Npai-phosphohistidine sugar Npai-phosphotransferase (PNPA3)
   H+ + Maltose + Protein N(pi)-phospho-L-histidine -> Maltose 6'-phosphate + A [protein]-L-histidine  (cytosol)
   Genes: WP_000473653.1

10. Salicylate NADH oxygen oxidoreductase 1-hydroxylating (SALCOD)
   2 H+ + NADH + O2 + Salicylate -> Catechol + CO2 + H2O + NAD+  (cytosol)
   Genes: WP_000684147.1

11. D-nopaline dehydrogenase (NOPD), EC 1.5.1.19
   H2O + NADP+ + D-Nopaline -> 2-Oxoglutarate + L-Arginine + H+ + NADPH  (cytosol)
   Genes: WP_000684567.1

12. Undecaprenol kinase (reversible) (UDCPKr)
   ATP + Undecaprenol -> ADP + H+ + Undecaprenyl phosphate  (cytosol)
   Genes: WP_000819532.1

13. GTP 7 8-8 9-dihydrolase (GTPHL)
   GTP + H2O -> Formamidopyrimidine nucleoside triphosphate  (cytosol)
   Genes: WP_000134236.1

14. Formamidopyrimidine nucleoside triphosphate 7 8-8 9-dihydrolase (FORMANT)
   Formamidopyrimidine nucleoside triphosphate + H2O <-> Formate + H+ + Triaminopyrimidine triphosphate  (cytosol)
   Genes: WP_000134236.1

15. GTP 7 8-8 9-dihydrolase (GTPHDR)
   Triaminopyrimidine triphosphate <-> 2 5-Diamino-6-5'-triphosphoryl-3' 4'-trihydroxy-2'-oxopentyl- amino-4-oxopyrimidine  (cytosol)
   Genes: WP_000134236.1

16. 2-Amino-4-hydroxy-6-erythro-1 2 3-trihydroxypropyl (2A4H6ET)
   2 5-Diamino-6-5'-triphosphoryl-3' 4'-trihydroxy-2'-oxopentyl- amino-4-oxopyrimidine -> 2-Amino-4-hydroxy-6-(erythro-1,2,3-trihydroxypropyl)dihydropteridine triphosphate + H2O  (cytosol)
   Genes: WP_000134236.1

17. Rxn07486 (SAS89)
   H+ + L-xylo-hex-3-ulonolactone + Protein N(pi)-phospho-L-histidine -> L-ascorbate-6-phosphate + A [protein]-L-histidine  (cytosol)
   Genes: WP_000050760.1

18. Arabino-3-hexulose-6-P Isomerase (AH6PI)
   Arabino-3-hexulose-6-P -> D-Fructose 6-phosphate  (cytosol)
   Genes: WP_001051594.1

19. Ribulose-5-P Synthetase (RU5PS)
   Formaldehyde + D-Ribulose 5-phosphate -> Arabino-3-hexulose-6-P  (cytosol)
   Genes: WP_000422861.1

20. D-Ribitol-5-phosphate NAD 2-oxidoreductase (DR1ORx)
   D-ribitol 5-phosphate + NAD+ <-> H+ + NADH + D-Ribulose 5-phosphate  (cytosol)
   Genes: WP_000610204.1

21. D-Ribitol-5-phosphate NADP 2-oxidoreductase (DR1ORy)
   H+ + NADPH + D-Ribulose 5-phosphate -> D-ribitol 5-phosphate + NADP+  (cytosol)
   Genes: WP_000610204.1